2775506928_genes (wtscott31/megasphaera-mjr8396c-gem): L-tyrosine degradation II
Organism: Megasphaera sp. MJR8396C
12 reactions and 4 genes.

1. methionine aminotransferase (rxn11208_c0), EC 2.6.1.1, 2.6.1.57, 2.6.1.5, 2.6.1.27
   L-Tyrosine + 4-methylthio 2-oxobutyrate <=> L-Methionine + p-hydroxyphenylpyruvate  (cytosol)
   Genes: 2776382595 or 2776382817 or 2776382895 or 2776383065

2. 2-keto-4-methylthiobutyrate transamination (rxn05108_c0), EC 2.6.1.1, 2.6.1.57, 2.6.1.27
   L-Glutamate + 4-methylthio 2-oxobutyrate <=> 2-Oxoglutarate + L-Methionine  (cytosol)
   Genes: 2776382595 or 2776382817 or 2776382895 or 2776383065
   KEGG R07396; MetaNetX MNXR95923

3. L-Aspartate:2-oxoglutarate aminotransferase (rxn00260_c0), EC 2.6.1.1, 2.6.1.57, 2.6.1.27
   2-Oxoglutarate + L-Aspartate <=> L-Glutamate + Oxaloacetate  (cytosol)
   Genes: 2776382595 or 2776382817 or 2776382895 or 2776383065
   KEGG R00355; MetaNetX MNXR96079

4. L-Tryptophan:2-oxoglutarate aminotransferase (rxn00483_c0), EC 2.6.1.1, 2.6.1.57, 2.6.1.27
   2-Oxoglutarate + L-Tryptophan <=> L-Glutamate + Indolepyruvate  (cytosol)
   Genes: 2776382595 or 2776382817 or 2776382895 or 2776383065
   KEGG R00684; MetaNetX MNXR104947

5. L-Phenylalanine:2-oxoglutarate aminotransferase (rxn00493_c0), EC 2.6.1.1, 2.6.1.57, 2.6.1.27
   2-Oxoglutarate + L-Phenylalanine <=> L-Glutamate + Phenylpyruvate  (cytosol)
   Genes: 2776382595 or 2776382817 or 2776382895 or 2776383065
   MetaNetX MNXR102631

6. L-Tyrosine:2-oxoglutarate aminotransferase (rxn00527_c0), EC 2.6.1.1, 2.6.1.57, 2.6.1.27
   2-Oxoglutarate + L-Tyrosine <=> L-Glutamate + p-hydroxyphenylpyruvate  (cytosol)
   Genes: 2776382595 or 2776382817 or 2776382895 or 2776383065
   KEGG R00734; MetaNetX MNXR105000

7. L-Cysteine:2-oxoglutarate aminotransferase (rxn00647_c0), EC 2.6.1.1, 2.6.1.57, 2.6.1.27
   2-Oxoglutarate + L-Cysteine <=> L-Glutamate + Mercaptopyruvate  (cytosol)
   Genes: 2776382595 or 2776382817 or 2776382895 or 2776383065
   KEGG R00895, R00896; MetaNetX MNXR96990

8. L-Cysteate:2-oxoglutarate aminotransferase (rxn01757_c0), EC 2.6.1.1, 2.6.1.57, 2.6.1.27
   2-Oxoglutarate + L-Cysteate <=> L-Glutamate + 3-Sulfopyruvate  (cytosol)
   Genes: 2776382595 or 2776382817 or 2776382895 or 2776383065
   KEGG R02433; MetaNetX MNXR95161

9. 3-Sulfino-L-alanine:2-oxoglutarate aminotransferase (rxn01906_c0), EC 2.6.1.1, 2.6.1.57, 2.6.1.27
   2-Oxoglutarate + 3-Sulfinoalanine <=> L-Glutamate + 3-Sulfinopyruvate  (cytosol)
   Genes: 2776382595 or 2776382817 or 2776382895 or 2776383065
   KEGG R02619; MetaNetX MNXR107620

10. 5-Hydroxy-L-tryptophan:2-oxoglutarate aminotransferase (rxn01947_c0), EC 2.6.1.1, 2.6.1.57, 2.6.1.27
   2-Oxoglutarate + 5-Hydroxy-L-tryptophan <=> L-Glutamate + 5-Hydroxyindolepyruvate  (cytosol)
   Genes: 2776382595 or 2776382817 or 2776382895 or 2776383065
   MetaNetX MNXR107675

11. L-erythro-4-Hydroxyglutamate:2-oxoglutarate aminotransferase (rxn15507_c0), EC 2.6.1.1, 2.6.1.57, 2.6.1.27
   2-Oxoglutarate + (2S,4R)-2-amino-4-hydroxypentanedioate <=> L-Glutamate + (2R)-2-hydroxy-4-oxopentanedioate  (cytosol)
   Genes: 2776382595 or 2776382817 or 2776382895 or 2776383065

12. L-arogenate:2-oxoglutarate aminotransferase (rxn01270_c0), EC 2.6.1.1, 2.6.1.57, 2.6.1.27
   Oxaloacetate + Pretyrosine <=> L-Aspartate + Prephenate  (cytosol)
   Genes: 2776382595 or 2776382817 or 2776382895 or 2776383065
   KEGG R01731; MetaNetX MNXR107146

Genes: 2776382595, 2776382817, 2776382895, 2776383065